iCHO2441 (HamedRst/GEM-engine): Threonine and Lysine Metabolism
Organism: an organism or community that the file does not name
3 reactions and 2 genes.
The model file names no subsystems; reactions are grouped by the subsystem or pathway that their identifiers have in BiGG, VMH, KEGG or MetaCyc, so a group may be only a fragment of its pathway.

1. Saccharopine dehydrogenase NAD L glutamate forming (SACCD2), EC 1.5.1.7
   H2O + NAD(1-) + L-saccharopinate(1-) ⇌ H+ + NADH(2-) + L-glutamate(1-) + L-allysine  (mitochondrion)
   Genes: 100768510

2. 2-Oxobutanoate dehydrogenase, mitochondrial (OBDHm)
   NAD(1-) + CoA + 2-Oxobutanoate → NADH(2-) + Propanoyl-CoA + CO2  (mitochondrion)

3. L-threonine aldolase (THRA), EC 4.1.2.48, 4.1.2.5
   L-threonine → Glycine + acetaldehyde  (cytosol)
   Genes: 100769555